SRR22360819_bin.20 (ParkinsonLab/Chicken_microbiome): PWY-8440
Organism: an organism or community that the file does not name
3 reactions and 1 gene.

1. Deoxyguanosine:orthophosphate ribosyltransferase, EC 2.4.2.2, 2.4.2.4
   Phosphate + Deoxyguanosine <=> Guanine + deoxyribose-1-phosphate  (cytosol)
   Genes: k141_20910_4548_5846
   KEGG R01969; MetaNetX MNXR103346

2. deoxyuridine:orthophosphate 2-deoxy-D-ribosyltransferase, EC 2.4.2.2, 2.4.2.4
   Phosphate + Deoxyuridine <=> Uracil + deoxyribose-1-phosphate  (cytosol)
   Genes: k141_20910_4548_5846
   KEGG R02484; MetaNetX MNXR97818

3. Deoxyinosine:orthophosphate ribosyltransferase, EC 2.4.2.2, 2.4.2.4
   Phosphate + Deoxyinosine <=> deoxyribose-1-phosphate + HYXN  (cytosol)
   Genes: k141_20910_4548_5846
   KEGG R02748; MetaNetX MNXR103348